376_genome (pavan-kumar-s/community_modelling): PWY-8017-2
Organism: an organism or community that the file does not name
9 reactions and 2 genes.

- 2-Oxoglutarate + L-Tryptophan ⇌ L-Glutamate + Indolepyruvate in the cytosol. L-Tryptophan:2-oxoglutarate aminotransferase (EC 2.6.1.1, 2.6.1.57, 2.6.1.27), encoded by NODE_1_1491971_1493128.
- 2-Oxoglutarate + 5-Hydroxy-L-tryptophan ⇌ L-Glutamate + 5-Hydroxyindolepyruvate in the cytosol. 5-Hydroxy-L-tryptophan:2-oxoglutarate aminotransferase (EC 2.6.1.1, 2.6.1.57, 2.6.1.27), encoded by NODE_1_1491971_1493128.
- NAD + Indolelactate ⇌ H+ + NADH + Indolepyruvate in the cytosol. Indolelactate:NAD+ oxidoreductase (EC 1.1.1.110, 1.1.1.222), encoded by NODE_5_400115_399150.
- NAD + PLCT ⇌ H+ + NADH + Phenylpyruvate in the cytosol. Phenyllactate:NAD+ oxidoreductase (EC 1.1.1.110, 1.1.1.222), encoded by NODE_5_400115_399150.
- NADP + PLCT ⇌ H+ + NADPH + Phenylpyruvate in the cytosol. Phenyllactate:NADP+ oxidoreductase (EC 1.1.1.110, 1.1.1.222), encoded by NODE_5_400115_399150.
- NAD + HPL ⇌ H+ + NADH + p-hydroxyphenylpyruvate in the cytosol. 4-hydroxyphenyllactate:NAD+ oxidoreductase (EC 1.1.1.110, 1.1.1.222), encoded by NODE_5_400115_399150.
- NAD + (R)-3-(4-Hydroxyphenyl)lactate ⇌ H+ + NADH + p-hydroxyphenylpyruvate in the cytosol. (R)-3-(4-hydroxyphenyl)lactate:NAD+ 2-oxidoreductase (EC 1.1.1.110, 1.1.1.222), encoded by NODE_5_400115_399150.
- NADP + HPL ⇌ H+ + NADPH + p-hydroxyphenylpyruvate in the cytosol. 4-Hydroxyphenyllactate:NADP+ oxidoreductase (EC 1.1.1.110, 1.1.1.222), encoded by NODE_5_400115_399150.
- NADP + (R)-3-(4-Hydroxyphenyl)lactate ⇌ H+ + NADPH + p-hydroxyphenylpyruvate in the cytosol. (R)-3-(4-hydroxyphenyl)lactate:NADP+ 2-oxidoreductase (EC 1.1.1.110, 1.1.1.222), encoded by NODE_5_400115_399150.